A KEGG organism pathway
Organism: Serratia plymuthica S13 (Prokaryotes > Bacteria > Enterobacteria > Serratia)
Derived from the reference map by orthology, which does not show that the pathway is active here.

Interactions and regulation (reference wiring, genes placed by orthology)
  C18G peptide activates M621_10170 [phoQ].
  M621_10170 [phoQ] activates M621_10175 [phoP].
  M621_10175 [phoP] induces expression of M621_04655 [pagP], M621_10845 [arnB], M621_10850 [arnC], M621_10855 [arnA], M621_10860 [arnD], M621_10865 [arnT], M621_10870 [arnE] and M621_10875 [arnF].
  M621_00850 [prtC]/M621_12200 [prtC] inhibits LL-37.
  M621_01790 [basS] activates M621_01795 [basR].
  M621_01795 [basR] induces expression of M621_10845 [arnB], M621_10850 [arnC], M621_10855 [arnA], M621_10860 [arnD], M621_10865 [arnT], M621_10870 [arnE], M621_10875 [arnF] and M621_11125 [eptA].
  M621_13545 [sapA] binds M621_13550 [sapB].
  dppD binds M621_13550 [sapB].
  dppF binds M621_13555 [sapC].
  M621_20045 [cutF] activates cpxA.
  cpxA activates M621_25050 [cpxR].
  M621_25050 [cpxR] induces expression of amiC/M621_01540 [amiABC]/M621_18395 [amiABC], M621_02460 [ldtA_B_C_E]/M621_11010 [ldtA_B_C_E], M621_03435 [degP], M621_04600 [dsbA]/M621_20555 [dsbA]/M621_25400 [dsbA] and M621_23920 [PPIA].
  M621_05355 [acrA]/M621_12700 [acrA] binds M621_05350 [acrB]/M621_12695 [acrB].
  The complex of M621_05355 [acrA]/M621_12700 [acrA] + M621_05350 [acrB]/M621_12695 [acrB] binds tolC.
  M621_11935 [lpxA]/M621_20110 [lpxA] activates KDO2-lipid A.

Genes
  M621_10170: sensor protein PhoQ [K07637; EC 2.7.13.3]
  M621_10175: PhoP family transcriptional regulator [K07660]
  M621_00445: phosphoethanolamine transferase [K12975; EC 2.7.8.42]
  M621_09315: phosphoethanolamine transferase [K12975; EC 2.7.8.42]
  M621_04655: Lipid A palmitoyltransferase PagP [K12973; EC 2.3.1.251]
  M621_10845: UDP-4-amino-4-deoxy-L-arabinose-oxoglutarate aminotransferase [K07806; EC 2.6.1.87]
  M621_10850: UDP phosphate 4-deoxy-4-formamido-L-arabinose transferase [K10012; EC 2.4.2.53]
  M621_10855: bifunctional UDP-glucuronic acid decarboxylase/UDP-4-amino-4-deoxy-L-arabinose formyltransferase [K10011; EC 2.1.2.13, 1.1.1.305]
  M621_10860: 4-deoxy-4-formamido-L-arabinose-phospho-UDP deformylase [K13014; EC 3.5.1.-]
  M621_10865: UDP phosphate-alpha-4-amino-4-deoxy-L-arabinose arabinosyl transferase [K07264; EC 2.4.2.43]
  M621_10870: 4-amino-4-deoxy-L-arabinose-phospho-UDP flippase subunit E [K12962]
  M621_10875: 4-amino-4-deoxy-L-arabinose-phospho-UDP flippase subunit F [K12963]
  M621_01790: sensor protein BasS/PmrB [K07643; EC 2.7.13.3]
  M621_01795: XRE family transcriptional regulator [K07771]
  M621_11125: metal dependent hydrolase [K03760; EC 2.7.8.43]
  M621_13545: SapA [K19226]
  M621_13550: peptide ABC transporter permease [K19227]
  M621_13555: peptide ABC transporter permease [K19228]
  dppD (M621_13560): peptide ABC transporter ATP-binding protein [K19229]
  dppF (M621_13565): peptide ABC transporter ATP-binding protein [K19230]
  M621_00850: serine 3-dehydrogenase [K01406; EC 3.4.24.40]
  M621_12200: serine 3-dehydrogenase [K01406; EC 3.4.24.40]
  M621_20045: lipoprotein involved with copper homeostasis and adhesion [K06079]
  cpxA (M621_25055): histidine kinase [K07640; EC 2.7.13.3]
  M621_25050: transcriptional regulator [K07662]
  M621_01540: N-acetylmuramoyl-L-alanine amidase [K01448; EC 3.5.1.28]
  M621_18395: N-acetylmuramoyl-L-alanine amidase [K01448; EC 3.5.1.28]
  amiC (M621_20295): N-acetylmuramoyl-L-alanine amidase [K01448; EC 3.5.1.28]
  M621_02460: L,D-transpeptidase [K19236]
  M621_11010: murein L,D-transpeptidase [K19236]
  M621_03435: serine endoprotease [K04771; EC 3.4.21.107]
  M621_04600: thiol:disulfide interchange protein DsbA [K03673; EC 1.8.4.15]
  M621_20555: thiol:disulfide interchange protein [K03673; EC 1.8.4.15]
  M621_25400: thiol-disulfide isomerase [K03673; EC 1.8.4.15]
  M621_23920: peptidyl-prolyl cis-trans isomerase [K03767; EC 5.2.1.8]
  M621_05355: multidrug transporter [K03585]
  M621_12700: acriflavine resistance protein E [K03585]
  M621_05350: multidrug transporter [K18138]
  M621_12695: multidrug transporter [K18138]
  tolC (M621_22265): outer membrane channel protein [K12340]
  M621_11935: acyl-ACP--UDP-N-acetylglucosamine O-acyltransferase [K00677; EC 2.3.1.129]
  M621_20110: UDP-N-acetylglucosamine acyltransferase [K00677; EC 2.3.1.129]

This pathway is Cationic antimicrobial peptide (CAMP) resistance - Serratia plymuthica S13.
KEGG pathway sry01503
Class: Human Diseases > Drug resistance: antimicrobial

Cationic antimicrobial peptides (CAMPs) play an important role in host defense against microbial infection and are key components of the innate immune response. These are found among all classes of life ranging from prokaryotes to humans. In addition to the natural peptides, thousands of synthetic variants have been produced. CAMPs weaken the integrity of the bacterial inner and outer membranes and subsequently kill bacterial cells. On the other hand, bacteria have developed a number of mechanisms against CAMPs. These resistance mechanisms include decreased affinity to CAMPs by substitution of anionic cell surface constituents with cationic molecules; biosynthesis and crosslinking of cell envelope components; external trapping mechanisms that bind or neutralize the CAMPs by direct secretion of proteins, or the release of CAMPs binding molecules from the host cell surface; membrane efflux pumps; and production of peptidases.
